inosine-5'-phosphatebiosynthesisI in an organism or community that the file does not name
Subsystem of PlantCoreMetabolism v1.3.0 (NAMlab/PlantEd), a genome-scale metabolic model of an organism or community that the file does not name. It holds 6 reactions.

reaction | equation | compartment | EC | gene rule | PMID
AICARTRANSFORM-RXN:Phosphoribosylaminoimidazolecarboxamide formyltransferase | AICAR + 10-FORMYL-THF => THF + PHOSPHORIBOSYL-FORMAMIDO-CARBOXAMIDE | plastid | 2.1.2.3 | - | -
IMPCYCLOHYDROLASE-RXN:NIL | PHOSPHORIBOSYL-FORMAMIDO-CARBOXAMIDE => H2O + IMP | plastid | 3.5.4.10 | - | -
AICARTRANSFORM-RXN:Phosphoribosylaminoimidazolecarboxamide formyltransferase | AICAR + 10-FORMYL-THF => THF + PHOSPHORIBOSYL-FORMAMIDO-CARBOXAMIDE | plastid | 2.1.2.3 | - | -
IMPCYCLOHYDROLASE-RXN:NIL | PHOSPHORIBOSYL-FORMAMIDO-CARBOXAMIDE => IMP + H2O | plastid | 3.5.4.10 | - | -
AICARTRANSFORM-RXN:Phosphoribosylaminoimidazolecarboxamide formyltransferase | AICAR + 10-FORMYL-THF => THF + PHOSPHORIBOSYL-FORMAMIDO-CARBOXAMIDE | plastid | 2.1.2.3 | - | -
IMPCYCLOHYDROLASE-RXN:NIL | PHOSPHORIBOSYL-FORMAMIDO-CARBOXAMIDE => IMP + H2O | plastid | 3.5.4.10 | - | -